Carbapenem biosynthesis - Prochlorococcus marinus MIT 9301
KEGG pathway pmg00332
Organism: Prochlorococcus marinus MIT 9301 (Prokaryotes > Bacteria > Cyanobacteriota > Prochlorococcus)
The steps and any description are KEGG's general ones. This genome's genes are matched to them by orthology.
Class: Metabolism > Biosynthesis of other secondary metabolites

Reactions
L-Glutamate => L-Glutamyl 5-phosphate. ATP + L-Glutamate <=> ADP + L-Glutamyl 5-phosphate (R00239, EC 2.7.2.11). Catalysed by glutamate 5-kinase: proB (P9301_08491).
L-Glutamyl 5-phosphate => L-Glutamate 5-semialdehyde. L-Glutamate 5-semialdehyde + Orthophosphate + NADP+ <=> L-Glutamyl 5-phosphate + NADPH + H+ (R03313, EC 1.2.1.41). Catalysed by glutamate-5-semialdehyde dehydrogenase: proA (P9301_06161).
